bin39.fa_assembly.RAST.mdl (vicru93/Community-scale-metabolic-modelling-in-AD): Vitamin B6 metabolism
Organism: an organism or community that the file does not name
4 reactions and 12 genes.
The model file names no subsystems; reactions are grouped by the subsystem or pathway that their identifiers have in BiGG, VMH, KEGG or MetaCyc, so a group may be only a fragment of its pathway.

- NAD + 4-(Phosphonooxy)-threonine <-> NADH + H+ + 2-Amino-3-oxo-4-phosphonooxybutyrate in the cytosol. NAD-dependent threonine 4-phosphate dehydrogenase (EC 1.1.1.262), encoded by bin39.fa_assembly.RAST.CDS.549 and bin39.fa_assembly.RAST.CDS.549_mRNA. Rhea 14456; KEGG R05681; MetaNetX MNXR109761.
- H2O + 4-(Phosphonooxy)-threonine -> Phosphate + 4-Hydroxy-L-threonine in the cytosol. O-Phospho-4-hydroxy-L-threonine phospho-lyase (adding water) (EC 4.2.3.1), encoded by bin39.fa_assembly.RAST.CDS.1455 and bin39.fa_assembly.RAST.CDS.2682 and bin39.fa_assembly.RAST.CDS.1455_mRNA and bin39.fa_assembly.RAST.CDS.2682_mRNA. Rhea 30662; KEGG R05086; MetaNetX MNXR95024.
- L-Glutamine + Glyceraldehyde3-phosphate + D-Ribulose5-phosphate -> 3 H2O + Phosphate + Pyridoxal phosphate + L-Glutamate + H+ in the cytosol. Pyridoxal 5-phosphate synthase, encoded by bin39.fa_assembly.RAST.CDS.441 and bin39.fa_assembly.RAST.CDS.441_mRNA and bin39.fa_assembly.RAST.CDS.440 and bin39.fa_assembly.RAST.CDS.440_mRNA. KEGG R07456; MetaNetX MNXR103369.
- 2-Oxoglutarate + 4-(Phosphonooxy)-threonine <-> L-Glutamate + 2-Oxo-3-hydroxy-4-phosphobutanoate in the cytosol. O-Phospho-4-hydroxy-L-threonine:2-oxoglutarate aminotransferase (EC 2.6.1.52), encoded by bin39.fa_assembly.RAST.CDS.1673 and bin39.fa_assembly.RAST.CDS.1673_mRNA. Rhea 16576; KEGG R05085; MetaNetX MNXR102169.